One subsystem of AGORA 1.03 Clostridium beijerinckii NCIMB 8052, a genome-scale metabolic model of Clostridium beijerinckii NCIMB 8052: 17 reactions and 26 genes.

reaction | equation | compartment | EC | gene rule | PMID
aspartate kinase, irreversible | L-aspartate(1-) + ATP → 4-Phospho-L-aspartate + ADP | cytosol | - | 290402.34.peg.1203 or 290402.34.peg.4127 | -
aspartate-semialdehyde dehydrogenase | L-Aspartate 4-semialdehyde + Nicotinamide adenine dinucleotide phosphate + hydrogenphosphate ⇌ 4-Phospho-L-aspartate + proton + Nicotinamide adenine dinucleotide phosphate - reduced | cytosol | 1.2.1.11 | 290402.34.peg.1778 or 290402.34.peg.516 | -
choline dehydrogenase | Choline + Nicotinamide adenine dinucleotide → betaine aldehyde + proton + Nicotinamide adenine dinucleotide - reduced | cytosol | 1.1.1, 1.1.1.1 | g.689.peg.3797 or g.689.peg.3274 or g.689.peg.2474 | -
betaine-aldehyde dehydrogenase | betaine aldehyde + Water + Nicotinamide adenine dinucleotide → glycine betaine + 2 proton + Nicotinamide adenine dinucleotide - reduced | cytosol | 1.2.1.8 | g.689.peg.4128 | -
betaine-aldehyde dehydrogenase | betaine aldehyde + Water + Nicotinamide adenine dinucleotide phosphate → glycine betaine + 2 proton + Nicotinamide adenine dinucleotide phosphate - reduced | cytosol | 1.2.1.8 | g.689.peg.4128 | -
glycine cleavage complex | S-Aminomethyldihydrolipoylprotein + 5,6,7,8-Tetrahydrofolate → Dihydrolipolprotein + 5,10-Methylenetetrahydrofolate + Ammonium | cytosol | 2.1.2.10 | g.689.peg.590 | -
Glycine Hydroxymethyltransferase, Reversible | L-serine + 5,6,7,8-Tetrahydrofolate ⇌ Glycine + Water + 5,10-Methylenetetrahydrofolate | cytosol | 2.1.2.1 | 290402.34.peg.1849 | -
homoserine dehydrogenase (NADH) | L-homoserine + Nicotinamide adenine dinucleotide ⇌ L-Aspartate 4-semialdehyde + proton + Nicotinamide adenine dinucleotide - reduced | cytosol | - | 290402.34.peg.1535 | -
homoserine dehydrogenase (NADPH) | L-homoserine + Nicotinamide adenine dinucleotide phosphate ⇌ L-Aspartate 4-semialdehyde + proton + Nicotinamide adenine dinucleotide phosphate - reduced | cytosol | 1.1.1.3 | 290402.34.peg.1535 | -
homoserine kinase | ATP + L-homoserine → ADP + proton + O-phosphonato-L-homoserine(2-) | cytosol | 2.7.1.39 | 290402.34.peg.1284 | -
Threonine Synthase | Water + O-phosphonato-L-homoserine(2-) → hydrogenphosphate + L-threonine | cytosol | 4.2.3.1 | 290402.34.peg.1283 | -
Threonine aldolase | L-threonine → acetaldehyde + Glycine | cytosol | - | 290402.34.peg.4075 | -
L-Threonine Deaminase | L-threonine → 2-Oxobutanoate + Ammonium | cytosol | 4.3.1.19 | 290402.34.peg.1546 | -
3-Phospho-D-glycerateNAD+ 2-oxidoreductase | 3-Phospho-D-glycerate + Nicotinamide adenine dinucleotide ⇌ 3-phosphonatooxypyruvate(3-) + proton + Nicotinamide adenine dinucleotide - reduced | cytosol | - | 290402.34.peg.1926 or 290402.34.peg.2170 or 290402.34.peg.3441 or 290402.34.peg.4512 or 290402.34.peg.4843 or 290402.34.peg.860 | -
Phosphoserine Transaminase | 3-phosphonatooxypyruvate(3-) + L-glutamate(1-) → 2-Oxoglutarate + O-Phospho-L-serine | cytosol | 2.6.1.52 | 290402.34.peg.75 or 290402.34.peg.753 | -
Phosphoserine Phosphatase (L-Serine) | Water + O-Phospho-L-serine → hydrogenphosphate + L-serine | cytosol | 3.1.3.3 | 290402.34.peg.1016 or 290402.34.peg.4234 | -
L-Serine hydro-lyase (adding homocysteine) | Hydrogen sulfide + L-serine → L-cysteine + Water | cytosol | - | g.689.peg.4275 | -

Subsystem: Glycine, serine, alanine, and threonine metabolism